AGORA2 Enterococcus faecium UAA1024: Peptide metabolism
Organism: Enterococcus faecium UAA1024
18 reactions and 3 genes.

- L-alanyl-L-aspartate + H2O <-> L-alanine + L-aspartate in the cytosol. Hydrolysis of L-alanyl-L-aspartate (EC 3.4.11.23), encoded by U9W_RS03695 or U9W_RS03930 or U9W_RS01990. MetaNetX MNXR63966.
- L-alanyl-L-glutamine + H2O <-> L-alanine + L-glutamine in the cytosol. Hydrolysis of L-alanyl-L-glutamine (EC 3.4.11.23), encoded by U9W_RS03695 or U9W_RS03930 or U9W_RS01990. MetaNetX MNXR63967.
- L-alanyl-L-glutamate + H2O <-> L-alanine + L-glutamate in the cytosol. Hydrolysis of L-alanyl-L-glutamate (EC 3.4.11.23), encoded by U9W_RS03695 or U9W_RS03930 or U9W_RS01990. MetaNetX MNXR46338.
- L-alanylglycine + H2O <-> L-alanine + Glycine in the cytosol. Hydrolysis of L-alanylglycine (EC 3.4.11.23), encoded by U9W_RS03695 or U9W_RS03930 or U9W_RS01990. MetaNetX MNXR63968.
- L-alanyl-L-histidine + H2O <-> L-alanine + L-histidine in the cytosol. Hydrolysis of L-alanyl-L-histidine (EC 3.4.11.23), encoded by U9W_RS03695 or U9W_RS03930 or U9W_RS01990. MetaNetX MNXR63969.
- L-alanyl-L-leucine + H2O <-> L-alanine + L-leucine in the cytosol. Hydrolysis of L-alanyl-L-leucine (EC 3.4.11.23), encoded by U9W_RS03695 or U9W_RS03930 or U9W_RS01990. MetaNetX MNXR14387.
- L-alanyl-L-threonine + H2O <-> L-alanine + L-threonine in the cytosol. Hydrolysis of L-alanyl-L-threonine (EC 3.4.11.23), encoded by U9W_RS03695 or U9W_RS03930 or U9W_RS01990. MetaNetX MNXR80879.
- H2O + L-methionyl-L-alanine <-> L-alanine + L-methionine in the cytosol. Hydrolysis of L-methionyl-L-alanine (EC 3.4.11.23), encoded by U9W_RS03695 or U9W_RS03930 or U9W_RS01990. MetaNetX MNXR80876.
- Glycyl-L-methionine + H2O <-> Glycine + L-methionine in the cytosol. Hydrolysis of Glycyl-L-methionine (EC 3.4.11.23), encoded by U9W_RS03695 or U9W_RS03930 or U9W_RS01990. MetaNetX MNXR63965.
- Glycyl-L-asparagine + H2O <-> L-asparagine + Glycine in the cytosol. Hydrolysis of Glycyl-L-asparagine (EC 3.4.11.23), encoded by U9W_RS03695 or U9W_RS03930 or U9W_RS01990. MetaNetX MNXR63971.
- Glycyl-L-aspartate + H2O <-> L-aspartate + Glycine in the cytosol. Hydrolysis of Glycyl-L-aspartate (EC 3.4.11.23), encoded by U9W_RS03695 or U9W_RS03930 or U9W_RS01990. MetaNetX MNXR63975.
- Glycyl-L-glutamine + H2O <-> L-glutamine + Glycine in the cytosol. Hydrolysis of Glycyl-L-glutamine (EC 3.4.11.23), encoded by U9W_RS03695 or U9W_RS03930 or U9W_RS01990. MetaNetX MNXR63972.
- Glycyl-L-glutamate + H2O <-> L-glutamate + Glycine in the cytosol. Hydrolysis of Glycyl-L-glutamate (EC 3.4.11.23), encoded by U9W_RS03695 or U9W_RS03930 or U9W_RS01990. MetaNetX MNXR63973.
- Glycylleucine + H2O <-> Glycine + L-leucine in the cytosol. Hydrolysis of Glycylleucine (EC 3.4.11.2), encoded by U9W_RS03695 or U9W_RS03930 or U9W_RS01990. MetaNetX MNXR100349.
- Glycylphenylalanine + H2O <-> Glycine + L-phenylalanine in the cytosol. Hydrolysis of Glycylphenylalanine (EC 3.4.11.2), encoded by U9W_RS03695 or U9W_RS03930 or U9W_RS01990. MetaNetX MNXR100357.
- Glycylproline + H2O <-> Glycine + L-proline in the cytosol. Hydrolysis of Prolylglycine (EC 3.4.13.18), encoded by U9W_RS03695 or U9W_RS03930 or U9W_RS01990. MetaNetX MNXR100360.
- Glycyl-L-tyrosine + H2O <-> Glycine + L-tyrosine in the cytosol. Hydrolysis of Glycyl-L-tyrosine (EC 3.4.11.23), encoded by U9W_RS03695 or U9W_RS03930 or U9W_RS01990. MetaNetX MNXR29607.
- Gly-Cys + H2O -> L-cysteine + Glycine in the cytosol. Gly-Cys aminopeptidase, encoded by U9W_RS03695 or U9W_RS03930 or U9W_RS01990. MetaNetX MNXR29604.